scoGEM_before_transporter_addition (Sco-GEM): tRNA charging
Organism: Streptomyces coelicolor A3(2)
20 reactions and 27 genes.
The model file names no subsystems; reactions are grouped by the subsystem or pathway that their identifiers have in BiGG, VMH, KEGG or MetaCyc, so a group may be only a fragment of its pathway.

- L-Alanine + ATP + tRNA(Ala) → L-Alanyl-tRNA(Ala) + AMP + Diphosphate in the cytoplasm. Alanyl-tRNA synthetase (EC 6.1.1.7), encoded by SCO1501. KEGG R03038.
- L-Arginine + ATP + tRNA(Arg) → AMP + L-Arginyl-tRNA(Arg) + Diphosphate in the cytoplasm. Arginyl-tRNA synthetase (EC 6.1.1.19), encoded by SCO3304 or SCO5352. KEGG R03646.
- L-Asparagine + ATP + tRNA(Asn) → AMP + L-Asparaginyl-tRNA(Asn) + Diphosphate in the cytoplasm. Asparaginyl-tRNA synthetase (EC 6.1.1.22), no gene assigned. KEGG R03648.
- L-Aspartate + ATP + tRNA(Asp) → AMP + L-Aspartyl-tRNA(Asp) + Diphosphate in the cytoplasm. Aspartyl-tRNA synthetase (EC 6.1.1.12), encoded by SCO3795. KEGG R05577.
- ATP + L-Cysteine + tRNA(Cys) → AMP + L-Cysteinyl-tRNA(Cys) + Diphosphate in the cytoplasm. Cysteinyl-tRNA synthetase (EC 6.1.1.16), encoded by SCO4235. KEGG R03650.
- ATP + L-Glutamine + tRNA(Gln) → AMP + L-Glutaminyl-tRNA(Gln) + Diphosphate in the cytoplasm. Glutaminyl-tRNA synthetase (EC 6.1.1.18), encoded by SCO5547. KEGG R03652.
- ATP + Glycine + tRNA(Gly) → AMP + Glycyl-tRNA(Gly) + Diphosphate in the cytoplasm. Glycyl-tRNA synthetase (EC 6.1.1.14), encoded by SCO2504. KEGG R03654.
- ATP + L-Histidine + tRNA(His) → AMP + L-Histidyl-tRNA(His) + Diphosphate in the cytoplasm. Histidyl-tRNA synthetase (EC 6.1.1.21), encoded by SCO1508. KEGG R03655.
- ATP + L-Isoleucine + tRNA(Ile) → AMP + L-Isoleucyl-tRNA(Ile) + Diphosphate in the cytoplasm. Isoleucyl-tRNA synthetase (EC 6.1.1.5), encoded by SCO2076. KEGG R03656.
- ATP + L-Leucine + tRNA(Leu) → AMP + L-Leucyl-tRNA(Leu) + Diphosphate in the cytoplasm. Leucyl-tRNA synthetase (EC 6.1.1.4), encoded by SCO2571. KEGG R03657.
- ATP + L-Lysine + tRNA(Lys) → AMP + L-Lysine-tRNA (Lys) + Diphosphate in the cytoplasm. Lysyl-tRNA synthetase (EC 6.1.1.6), encoded by SCO3303 or SCO3397 or SCO6384. KEGG R03658.
- ATP + L-Methionine + tRNA(Met) → AMP + L-Methionyl-tRNA (Met) + Diphosphate in the cytoplasm. Methionyl-tRNA synthetase (EC 6.1.1.10), encoded by SCO3792 or SCO6436. KEGG R03659.
- 10-Formyltetrahydrofolate + L-Methionyl-tRNA (Met) → N-Formylmethionyl-tRNA + H+ + 5,6,7,8-Tetrahydrofolate in the cytoplasm. Methionyl-tRNA formyltransferase (EC 2.1.2.9), encoded by SCO0499 or SCO1473. KEGG R03940.
- ATP + L-Phenylalanine + tRNA(Phe) → AMP + L-Phenylalanyl-tRNA(Phe) + Diphosphate in the cytoplasm. Phenylalanyl-tRNA synthetase (EC 6.1.1.20), encoded by SCO1594 and SCO1595. KEGG R03660.
- ATP + L-Proline + tRNA(Pro) → AMP + Diphosphate + L-Prolyl-tRNA(Pro) in the cytoplasm. Prolyl-tRNA synthetase (EC 6.1.1.15), encoded by SCO5699. KEGG R03661.
- ATP + L-Serine + tRNA(Ser) → AMP + Diphosphate + L-Seryl-tRNA(Ser) in the cytoplasm. Seryl-tRNA synthetase (EC 6.1.1.11), encoded by SCO3961. KEGG R03662.
- ATP + L-Threonine + tRNA(Thr) → AMP + Diphosphate + L-Threonyl-tRNA(Thr) in the cytoplasm. Threonyl-tRNA synthetase (EC 6.1.1.3), encoded by SCO1531 or SCO3778. KEGG R03663.
- ATP + tRNA(Trp) + L-Tryptophan → AMP + Diphosphate + L-Tryptophanyl-tRNA(Trp) in the cytoplasm. Tryptophanyl-tRNA synthetase (EC 6.1.1.2), encoded by SCO3334 or SCO4839. KEGG R03664.
- ATP + tRNA(Tyr) + L-Tyrosine → AMP + Diphosphate + L-Tyrosyl-tRNA(Tyr) in the cytoplasm. tyrosyl-tRNA synthetase (EC 6.1.1.1), encoded by SCO1818. KEGG R02918.
- ATP + tRNA(Val) + L-Valine → AMP + Diphosphate + L-Valyl-tRNA(Val) in the cytoplasm. Valyl-tRNA synthetase (EC 6.1.1.9), encoded by SCO2615. KEGG R03665.

Genes: SCO1501, SCO3304, SCO5352, SCO3795, SCO4235, SCO0499, SCO1473, SCO5547, SCO2504, SCO1508, SCO2076, SCO2571, SCO3303, SCO3397, SCO6384, SCO3792, SCO6436, SCO1594, SCO1595, SCO5699, SCO3961, SCO1531, SCO3778, SCO3334, SCO4839, SCO1818, SCO2615